Model Exported from COBRA Toolbox (Apolinario8/UC_projeto): Fatty acid elongation in mitochondria
Organism: an organism or community that the file does not name
11 reactions and 5 genes.
The model file names no subsystems; reactions are grouped by the subsystem or pathway that their identifiers have in BiGG, VMH, KEGG or MetaCyc, so a group may be only a fragment of its pathway.

reaction | equation | compartment | EC | gene rule | PMID
acetyl-CoA C-acyltransferase (C6:0) | Acetyl-CoA + Butanoyl-CoA -> 3-Oxohexanoyl-CoA + CoA | mitochondrion | 2.3.1.16, 2.3.1.9 | COBRAProtein246 | -
3-hydroxyacyl-CoA dehydrogenase (C6:0) | 3-Oxohexanoyl-CoA + H+ + NADH <-> (S)-3-Hydroxyhexanoyl-CoA + NAD+ | mitochondrion | 1.1.1.211, 1.1.1.35 | COBRAProtein161 or COBRAProtein165 | -
enoyl-CoA hydratase (C6:0) | (S)-3-Hydroxyhexanoyl-CoA <-> H2O + trans-Hex-2-enoyl-CoA | mitochondrion | 4.2.1.17, 4.2.1.74 | COBRAProtein163 | -
acetyl-CoA C-acyltransferase (C8:0) | Acetyl-CoA + Hexanoyl-CoA (n-C6:0CoA) -> 3-Oxooctanoyl-CoA + CoA | mitochondrion | 2.3.1.9 | COBRAProtein246 | -
3-hydroxyacyl-CoA dehydrogenase (C8:0) | 3-Oxooctanoyl-CoA + H+ + NADH <-> (S)-3-Hydroxyoctanoyl-CoA + NAD+ | mitochondrion | 1.1.1.211, 1.1.1.35 | COBRAProtein161 or COBRAProtein165 | -
enoyl-CoA hydratase (C8:0) | (S)-3-Hydroxyoctanoyl-CoA <-> H2O + trans-Oct-2-enoyl-CoA | mitochondrion | 4.2.1.17, 4.2.1.74 | COBRAProtein163 | -
trans-2-enoyl-CoA reductase (NADPH) (C8:0) | H+ + NADPH + trans-Oct-2-enoyl-CoA -> NADP+ + Octanoyl-CoA (n-C8:0CoA) | mitochondrion | 1.3.1.38, 1.3.1.8 | COBRAProtein150 | -
enoyl-CoA hydratase (C14:0) | (S)-3-Hydroxytetradecanoyl-CoA <-> H2O + trans-Tetradec-2-enoyl-CoA | mitochondrion | 4.2.1.17, 4.2.1.74 | COBRAProtein163 | -
trans-2-enoyl-CoA reductase (NADPH) (C14:0) | H+ + NADPH + trans-Tetradec-2-enoyl-CoA -> NADP+ + Tetradecanoyl-CoA (n-C14:0CoA) | mitochondrion | 1.3.1.38, 1.3.1.8 | COBRAProtein150 | -
3-hydroxyacyl-CoA dehydrogenase (C16:0) | 3-Oxohexadecanoyl-CoA + H+ + NADH <-> (S)-3-Hydroxyhexadecanoyl-CoA + NAD+ | mitochondrion | 1.1.1.211, 1.1.1.35 | COBRAProtein161 or COBRAProtein165 | -
enoyl-CoA hydratase (C16:0) | (S)-3-Hydroxyhexadecanoyl-CoA <-> H2O + trans-Hexadec-2-enoyl-CoA | mitochondrion | 4.2.1.17, 4.2.1.74 | COBRAProtein163 | -